Peptidoglycan biosynthesis in Oribacterium sinus (metagenomic species pangenome msp_0446c)
Subsystem of Gut microbiome atlas model msp_0446c, a genome-scale metabolic model of Oribacterium sinus (metagenomic species pangenome msp_0446c). It holds 9 reactions.
The model file names no subsystems; reactions are grouped by the subsystem or pathway that their identifiers have in BiGG, VMH, KEGG or MetaCyc, so a group may be only a fragment of its pathway.

reaction | equation | compartment | EC | gene rule | PMID
UDP-N-acetylmuramoyl-L-alanyl-D-glutamyl-L-lysine:alanyl-D-alanine | ATP + Ala-Ala + UDP-N-acetylmuramoyl-L-alanyl-D-glutamyl-L-lysine → ADP + Phosphate + H+ + UDP-N-acetylmuramoyl-L-alanyl-D-glutamyl-L-lysyl-D-alanyl-D-alanine | cytosol | 6.3.2.10 | - | -
UDP-N-acetylmuramoyl-L-alanyl-D-glutamyl-L-lysine:alanyl-D-alanine | ATP + Ala-Ala + UDP-N-acetylmuramoyl-L-alanyl-gamma-D-glutamyl-L-lysine → ADP + Phosphate + H+ + UDPMurAc(oyl-L-Ala-D-gamma-Glu-L-Lys-D-Ala-D-Ala) | cytosol | 6.3.2.10 | - | -
UDPMurAc(oyl-L-Ala-D-gamma-Glu-L-Lys-D-Ala-D-Ala):undecaprenyl- | Undecaprenylphosphate + UDPMurAc(oyl-L-Ala-D-gamma-Glu-L-Lys-D-Ala-D-Ala) ⇌ UMP + MurAc(oyl-L-Ala-D-gamma-Glu-L-Lys-D-Ala-D-Ala)-diphospho- undecaprenol | cytosol | 2.7.8.13 | - | -
UDPMurAc(oyl-L-Ala-D-gamma-Glu-L-Lys-D-Ala-D-Ala):undecaprenyl- | Undecaprenylphosphate + UDP-N-acetylmuramoyl-L-alanyl-D-glutamyl-6-carboxy-L-lysyl-D-alanyl- D-alanine ⇌ UMP + Undecaprenyl-diphospho-N-acetylmuramoyl-L-alanyl-D-glutamyl-meso-2-6-diaminopimeloyl-D-alanyl-D-alanine | cytosol | 2.7.8.13 | - | -
UDP-N-acetylglucosamine-N-acetylmuramyl-(pentapeptide)pyrophosphoryl-undecaprenol N-acetylglucosamine transferase | UDP-N-acetylglucosamine + Undecaprenyl-diphospho-N-acetylmuramoyl-L-alanyl-D-glutamyl-meso-2-6-diaminopimeloyl-D-alanyl-D-alanine ⇌ UDP + Undecaprenyl-diphospho-N-acetylmuramoyl--N-acetylglucosamine-L-ala-D-glu-meso-2-6-diaminopimeloyl-D-ala-D-ala | cytosol | 2.4.1.227 | - | -
UDP-N-acetylglucosamine-N-acetylmuramyl-(pentapeptide)pyrophosphoryl-undecaprenol N-acetylglucosamine transferase | UDP-N-acetylglucosamine + MurAc(oyl-L-Ala-D-gamma-Glu-L-Lys-D-Ala-D-Ala)-diphospho- undecaprenol ⇌ UDP + Undecaprenyl-diphospho-N-acetylmuramoyl-(N-acetylglucosamine)-L-alanyl-gamma-D-glutamyl-L-lysyl-D-alanyl-D-alanine | cytosol | 2.4.1.227 | - | -
Undecaprenyl-diphospho-N-acetylmuramoyl-(N-acetylglucosamine)- | ATP + NH3 + Undecaprenyl-diphospho-N-acetylmuramoyl-(N-acetylglucosamine)-L-alanyl-gamma-D-glutamyl-L-lysyl-D-alanyl-D-alanine → ADP + Phosphate + H+ + Undecaprenyl-diphospho-N-acetylmuramoyl-(N-acetylglucosamine)-L-alanyl-D-isoglutaminyl-L-lysyl-D-alanyl-D-alanine | cytosol | 6.3.1.2 | - | -
ATP:undecaprenol phosphotransferase | ATP + Undecaprenol → ADP + Undecaprenylphosphate | cytosol | 2.7.1.66 | - | -
Undecaprenyl-diphosphate phosphohydrolase | H2O + Bactoprenyl diphosphate → Phosphate + H+ + Undecaprenylphosphate | cytosol | 3.6.1.27 | - | -